One subsystem of AGORA2 Enterococcus faecalis str C 19315 led 1b pp SCV, a genome-scale metabolic model of Enterococcus faecalis str C 19315 led 1b pp SCV, version 2.01: 3 reactions and 3 genes.

reaction | equation | compartment | EC | gene rule | PMID
Superoxide Dismutase | 2 proton + 2 superoxide -> Hydrogen peroxide + O2 | cytosol | 1.15.1.1 | Q9E_RS17250 | -
hydrogen peroxide reductase (thioredoxin) | Hydrogen peroxide + Reduced thioredoxin -> 2 Water + Oxidized thioredoxin | cytosol | 1.11.1.7 | Q9E_RS05980 | -
Hydrogen-Peroxide:Hydrogen-Peroxide Oxidoreductase Ec:1.11.1.6 | 2 Hydrogen peroxide -> 2 Water + O2 | cytosol | 1.11.1.6 | Q9E_RS06570 | -

Genes: Q9E_RS17250, Q9E_RS05980, Q9E_RS06570

Subsystem: ROS detoxification